Xenobiotic tolerance in an organism or community that the file does not name
Subsystem of SRR9274718.asm1 (Gibbons-Lab/2021_microbiome_course_data), a genome-scale metabolic model of an organism or community that the file does not name. It holds 10 reactions and 1 gene.
The model file names no subsystems; reactions are grouped by the subsystem or pathway that their identifiers have in BiGG, VMH, KEGG or MetaCyc, so a group may be only a fragment of its pathway.

- H+ + 2 Nicotinamide adenine dinucleotide phosphate - reduced + 2 4 6 Trinitrotoluene => 4 Hydroxylamino 2 6 dinitrotoluene + H2O + 2 Nicotinamide adenine dinucleotide phosphate in the cytosol. TNT nitroreductase 4 Hydroxylamino 2 6 dinitrotoluene, encoded by k141_7_28.
- 4 Hydroxylamino 2 6 dinitrotoluene + 2 4 6 trinitrotoluene Meisenheimer dihydride complex => N N bis 3 5 dinitrotolyl amine + H2O + Nitrite in the cytosol. 2 4 6 dinitrotoluene meisenheimer dihydrideTNT derived hydroxylamines condensation, spontaneous (no gene).
- N N bis 3 5 dinitrotolyl amine [cytosol] + H+ [periplasm] => N N bis 3 5 dinitrotolyl amine [extracellular space] + H+ [cytosol]. N N bis 3 5 dinitrotolyl  amine extrusion pump, no gene assigned.
- H+ + 2 Nicotinamide adenine dinucleotide - reduced + 2 4 6 Trinitrotoluene => 4 Hydroxylamino 2 6 dinitrotoluene + H2O + 2 Nicotinamide adenine dinucleotide in the cytosol. TNT nitroreductase 4 Hydroxylamino 2 6 dinitrotoluene, encoded by k141_7_28.
- H+ + 2 Nicotinamide adenine dinucleotide phosphate - reduced + 2 4 6 Trinitrotoluene => 2 Hydroxylamino 4 6 dinitrotoluene + H2O + 2 Nicotinamide adenine dinucleotide phosphate in the cytosol. TNT nitroreductase 2 Hydroxylamino 4 6 dinitrotoluene, encoded by k141_7_28.
- 2 Hydroxylamino 4 6 dinitrotoluene + 2 4 6 trinitrotoluene Meisenheimer dihydride complex => N 2 methyl 3 5 dinitrophenyl 4 methyl 3 5 dinitroaniline + H2O + Nitrite in the cytosol. 2 4 6 dinitrotoluene meisenheimer dihydrideTNT derived hydroxylamines condensation, spontaneous (no gene).
- N 2 methyl 3 5 dinitrophenyl 4 methyl 3 5 dinitroaniline [cytosol] + H+ [periplasm] => N 2 methyl 3 5 dinitrophenyl 4 methyl 3 5 dinitroaniline [extracellular space] + H+ [cytosol]. N  2 methyl 3 5 dinitrophenyl  4 methyl 3 5 dinitroaniline extrusion pump, no gene assigned.
- H+ + 2 Nicotinamide adenine dinucleotide - reduced + 2 4 6 Trinitrotoluene => 2 Hydroxylamino 4 6 dinitrotoluene + H2O + 2 Nicotinamide adenine dinucleotide in the cytosol. TNT nitroreductase 2 Hydroxylamino 4 6 dinitrotoluene, encoded by k141_7_28.
- H+ + Nicotinamide adenine dinucleotide phosphate - reduced + 2 2 4 6 Trinitrotoluene => Nicotinamide adenine dinucleotide phosphate + 2 2 4 6 Trinitrotoluene Meisenheimer monohydride complex in the cytosol. TNT nitroreductase Meisenheimer monohydride complex forming, encoded by k141_7_28.
- H+ + Nicotinamide adenine dinucleotide phosphate - reduced + 2 2 4 6 Trinitrotoluene Meisenheimer monohydride complex => Nicotinamide adenine dinucleotide phosphate + 2 2 4 6 trinitrotoluene Meisenheimer dihydride complex in the cytosol. TNT nitroreductase Meisenheimer dihydride complex forming, encoded by k141_7_28.